Fatty acid biosynthesis in Lactobacillus delbrueckii subsp. lactis
Subsystem of Lactobacillus delbrueckii subsp. lactis strain CNRZ226 (Tjmoutinho/Lactobacillus), a genome-scale metabolic model of Lactobacillus delbrueckii subsp. lactis. It holds 18 reactions and 4 genes.
The model file names no subsystems; reactions are grouped by the subsystem or pathway that their identifiers have in BiGG, VMH, KEGG or MetaCyc, so a group may be only a fragment of its pathway.

1. Dodecanoyl-[acyl-carrier protein]:malonyl-CoA C-acyltransferase(decarboxylating, oxoacyl- and enoyl-reducing) (rxn05324_c), EC 1.3.1.9, 2.3.1.86
   NADH + 2 H+ + (2E)-Dodecenoyl-[acp] => NAD + Dodecanoyl-ACP  (cytosol)
   Genes: 29397_._11_._peg_._1743

2. dodecanoyl-[acyl-carrier-protein]:malonyl-[acyl-carrier-protein] C-acyltransferase (decarboxylating) (rxn05345_c), EC 2.3.1.179, 2.3.1.180, 2.3.1.41
   Dodecanoyl-ACP + Malonyl-acyl-carrierprotein- => CO2 + 3-oxotetradecanoyl-acp + ACP  (cytosol)
   Genes: 29397_._11_._peg_._1749 and 29397_._11_._peg_._1753

3. [Acyl-carrier-protein] acetyltransferase (rxn05458_c)
   CoA + H+ + hexadecanoyl-acp <=> Palmitoyl-CoA + ACP  (cytosol)
   Genes: 29397_._11_._peg_._1751

4. Malonyl-CoA:[acyl-carrier-protein] S-malonyltransferase (rxn05465_c), EC 2.3.1.39, 2.3.1.85, 2.3.1.86
   H+ + Malonyl-CoA + ACP <=> CoA + Malonyl-acyl-carrierprotein-  (cytosol)
   Genes: 29397_._11_._peg_._1751

5. butyryl-[acyl-carrier protein]:malonyl-[acyl-carrier-protein] C-acyltransferase (decarboxylating) (rxn05346_c), EC 2.3.1.179, 2.3.1.180, 2.3.1.41
   Butyryl-ACP + Malonyl-acyl-carrierprotein- => CO2 + 3-Oxohexanoyl-[acp] + ACP  (cytosol)
   Genes: 29397_._11_._peg_._1749 and 29397_._11_._peg_._1753

6. acetyl-CoA:[acyl-carrier-protein] S-acetyltransferase (rxn05349_c), EC 2.3.1.179, 2.3.1.180, 2.3.1.38
   Acetyl-CoA + ACP <=> CoA + Acetyl-ACP  (cytosol)
   Genes: 29397_._11_._peg_._1749 and 29397_._11_._peg_._1753

7. Acyl-[acyl-carrier-protein]:malonyl-[acyl-carrier-protein] C-acyltransferase (decarboxylating) (rxn05347_c), EC 2.3.1.179, 2.3.1.180, 2.3.1.41
   Malonyl-acyl-carrierprotein- + Acetyl-ACP => CO2 + Acetoacetyl-ACP + ACP  (cytosol)
   Genes: 29397_._11_._peg_._1749 and 29397_._11_._peg_._1753

8. hexanoyl-[acyl-carrier protein]:malonyl-[acyl-carrier-protein] C-acyltransferase (decarboxylating) (rxn05350_c), EC 2.3.1.179, 2.3.1.180, 2.3.1.41
   H+ + Hexanoyl-ACP + Malonyl-acyl-carrierprotein- => CO2 + 3-oxooctanoyl-acp + ACP  (cytosol)
   Genes: 29397_._11_._peg_._1749 and 29397_._11_._peg_._1753

9. Decanoyl-[acyl-carrier protein]:malonyl-[acyl-carrier-protein] C-acyltransferase (decarboxylating) (rxn05348_c), EC 2.3.1.179, 2.3.1.180, 2.3.1.41
   Decanoyl-ACP + Malonyl-acyl-carrierprotein- => CO2 + 3-oxododecanoyl-acp + ACP  (cytosol)
   Genes: 29397_._11_._peg_._1749 and 29397_._11_._peg_._1753

10. Tetradecanoyl-[acyl-carrier protein]:malonyl-[acyl-carrier-protein] C-acyltransferase (decarboxylating) (rxn05344_c), EC 2.3.1.179, 2.3.1.180, 2.3.1.41
   Myristoyl-ACP + Malonyl-acyl-carrierprotein- => CO2 + 3-oxohexadecanoyl-acp + ACP  (cytosol)
   Genes: 29397_._11_._peg_._1749 and 29397_._11_._peg_._1753

11. Octanoyl-[acyl-carrier protein]:malonyl-[acyl-carrier-protein] C-acyltransferase (decarboxylating) (rxn05343_c), EC 2.3.1.179, 2.3.1.180, 2.3.1.41
   Octanoyl-ACP + Malonyl-acyl-carrierprotein- => CO2 + 3-oxodecanoyl-acp + ACP  (cytosol)
   Genes: 29397_._11_._peg_._1749 and 29397_._11_._peg_._1753

12. Decanoyl-[acyl-carrier protein]:malonyl-CoA C-acyltransferase(decarboxylating, oxoacyl- and enoyl-reducing) (rxn05327_c), EC 1.3.1.9, 2.3.1.86
   NADH + 2 H+ + (2E)-Decenoyl-[acp] => NAD + Decanoyl-ACP  (cytosol)
   Genes: 29397_._11_._peg_._1743

13. Butyryl-[acyl-carrier protein]:malonyl-CoA C-acyltransferase(decarboxylating, oxoacyl- and enoyl-reducing) (rxn05322_c), EC 1.3.1.9, 2.3.1.86
   NADH + 2 H+ + But-2-enoyl-[acyl-carrier protein] => NAD + Butyryl-ACP  (cytosol)
   Genes: 29397_._11_._peg_._1743

14. rxn07579 (rxn07579_c), EC 1.3.1.-, 1.3.1.9
   NADH + H+ + (2E)-Octadecenoyl-[acp] <=> NAD + Stearoyl-[acyl-carrier protein]  (cytosol)
   Genes: 29397_._11_._peg_._1743

15. Octanoyl-[acyl-carrier protein]:malonyl-CoA C-acyltransferase(decarboxylating, oxoacyl- and enoyl-reducing) (rxn05325_c), EC 1.3.1.9, 2.3.1.86
   NADH + H+ + (2E)-Octenoyl-[acp] => NAD + Octanoyl-ACP  (cytosol)
   Genes: 29397_._11_._peg_._1743

16. Hexadecanoyl-[acyl-carrier protein]:malonyl-CoA C-acyltransferase(decarboxylating, oxoacyl- and enoyl-reducing) (rxn05328_c), EC 1.3.1.9, 2.3.1.86
   NADH + H+ + (2E)-Hexadecenoyl-[acp] => NAD + hexadecanoyl-acp  (cytosol)
   Genes: 29397_._11_._peg_._1743

17. Tetradecanoyl-[acyl-carrier protein]:malonyl-CoA C-acyltransferase(decarboxylating, oxoacyl- and enoyl-reducing) (rxn05323_c), EC 1.3.1.9, 2.3.1.86
   NADH + 2 H+ + (2E)-Tetradecenoyl-[acp] => NAD + Myristoyl-ACP  (cytosol)
   Genes: 29397_._11_._peg_._1743

18. Hexanoyl-[acyl-carrier protein]:malonyl-CoA C-acyltransferase(decarboxylating, oxoacyl- and enoyl-reducing) (rxn05326_c), EC 1.3.1.9, 2.3.1.86
   NADH + H+ + (2E)-Hexenoyl-[acp] => NAD + Hexanoyl-ACP  (cytosol)
   Genes: 29397_._11_._peg_._1743

Genes: 29397_._11_._peg_._1749, 29397_._11_._peg_._1753, 29397_._11_._peg_._1743, 29397_._11_._peg_._1751